Lysine biosynthesis in Shewanella sp. (strain MR-7)
Subsystem of Path2Models BMID000000141983, a genome-scale metabolic model of Shewanella sp. (strain MR-7). It holds 16 reactions and 28 genes.
The model assigns no subsystems; reactions are grouped by the KEGG pathway of their KEGG reaction, so a group may be only a fragment of its pathway. Arrows are two-way because the pipeline did not curate directions.

- ATP + L-aspartate(1-) <-> 4-phosphonato-L-aspartic acid(2-) + ADP in the intracellular. ATP:L-aspartate 4-phosphotransferase (EC 2.7.2.4), encoded by Shewmr7_0513 or Shewmr7_1199 or Shewmr7_1209 or Shewmr7_3369 or MetaCyc_GHW6_541_MONOMER or MetaCyc_GHW6_1240_MONOMER or MetaCyc_GHW6_3497_MONOMER.
- H(+) + 4-phosphonato-L-aspartic acid(2-) + NADPH <-> L-aspartate 4-semialdehyde + NADP(+) + phosphate in the intracellular. L-Aspartate-4-semialdehyde:NADP+ oxidoreductase (phosphorylating) (EC 1.2.1.11), encoded by Shewmr7_1489 or MetaCyc_GHW6_1558_MONOMER.
- H(+) + NADH(2-) + L-aspartate 4-semialdehyde <-> L-homoserine zwitterion + NAD(+) in the intracellular. L-Homoserine:NAD+ oxidoreductase (EC 1.1.1.3), encoded by Shewmr7_0513 or Shewmr7_1209.
- H(+) + L-aspartate 4-semialdehyde + NADPH <-> L-homoserine zwitterion + NADP(+) in the intracellular. L-homoserine:NADP+ oxidoreductase (EC 1.1.1.3), encoded by Shewmr7_0513 or Shewmr7_1209 or MetaCyc_GHW6_1258_MONOMER.
- H(+) + NADPH + (S)-2,3-dihydrodipicolinate <-> (S)-2,3,4,5-tetrahydrodipicolinate(2-) + NADP(+) in the intracellular. 2,3,4,5-Tetrahydrodipicolinate:NADP+ oxidoreductase (EC 1.3.1.26), encoded by Shewmr7_1002.
- H(+) + NADH(2-) + (S)-2,3-dihydrodipicolinate <-> (S)-2,3,4,5-tetrahydrodipicolinate(2-) + NAD(+) in the intracellular. 2,3,4,5-Tetrahydrodipicolinate:NAD+ oxidoreductase (EC 1.3.1.26), encoded by Shewmr7_1002.
- H2O + (S)-2,3,4,5-tetrahydrodipicolinate(2-) + succinyl-CoA(5-) <-> CoA + L-2-succinylamino-6-oxoheptanedioate(3-) in the intracellular. Succinyl-CoA:2,3,4,5-tetrahydropyridine-2,6-dicarboxylate N-succinyltransferase (EC 2.3.1.117), encoded by Shewmr7_2711.
- L-2-succinylamino-6-oxoheptanedioate(3-) + L-glutamate <-> N-(3-carboxylatopropionyl)-LL-2,6-diaminopimelate(2-) + 2-oxoglutarate in the intracellular. N-Succinyl-L-2,6-diaminoheptanedioate:2-oxoglutarate amino-transferase (EC 2.6.1.17), encoded by Shewmr7_3419 or MetaCyc_GHW6_3547_MONOMER.
- succinate(2-) + (2S,6S)-2,6-diaminopimelic acid dizwitterion <-> N-(3-carboxylatopropionyl)-LL-2,6-diaminopimelate(2-) + H2O in the intracellular. N-Succinyl-LL-2,6-diaminoheptanedioate amidohydrolase (EC 3.5.1.18), encoded by Shewmr7_2121 or MetaCyc_GHW6_2222_MONOMER.
- H(+) + H2O + (S)-2,3,4,5-tetrahydrodipicolinate(2-) <-> (S)-2-amino-6-oxopimelate in the intracellular. R04336 (EC 3.5.99.-), no gene assigned.
- pyruvate + L-aspartate 4-semialdehyde <-> H(+) + H2O + (4S)-4-hydroxy-2,3,4,5-tetrahydro-(2S)-dipicolinate in the intracellular. L-aspartate-4-semialdehyde hydro-lyase [adding pyruvate and cyclizing; (2S,4S)-4-hydroxy-2,3,4,5-tetrahydrodipicolinate-forming] (EC 4.3.3.-, 4.3.3.7), encoded by Shewmr7_2412 or MetaCyc_GHW6_2517_MONOMER.
- H(+) + UDP-N-acetylmuramoyl-L-alanyl-D-glutamyl-6-carboxy-L-lysyl-D-alanyl-D-alanine + ADP + phosphate <-> UDP-N-acetylmuramoyl-L-alanyl-D-gamma-glutamyl-meso-2,6-diaminoheptanedioate(4-) + ATP + D-alanyl-D-alanine in the intracellular. UDP-N-acetylmuramoyl-L-alanyl-D-glutamyl-meso-2,6-diaminoheptanedioate:D-alanyl-D-alanine ligase(ADP-forming) (EC 6.3.2.10, 6.3.2.15), encoded by Shewmr7_0382 or MetaCyc_GHW6_401_MONOMER.
- H(+) + UDP-N-acetylmuramoyl-L-alanyl-D-gamma-glutamyl-meso-2,6-diaminoheptanedioate(4-) + ADP + phosphate <-> ATP + meso-2,6-diaminopimelic acid dizwitterion + UDP-N-acetylmuramoyl-L-alanyl-D-glutamate(4-) in the intracellular. UDP-N-acetylmuramoyl-L-alanyl-D-glutamate:(L)-meso-2,6-diaminoheptanedioate gamma-ligase (ADP-forming) (EC 6.3.2.13), encoded by Shewmr7_0381 or MetaCyc_GHW6_400_MONOMER.
- (2S,6S)-2,6-diaminopimelic acid dizwitterion <-> meso-2,6-diaminopimelic acid dizwitterion in the intracellular. LL-2,6-Diaminoheptanedioate 2-epimerase (EC 5.1.1.7), encoded by Shewmr7_3633 or MetaCyc_GHW6_3765_MONOMER.
- H(+) + meso-2,6-diaminopimelic acid dizwitterion <-> CO(2) + L-lysinium(1+) in the intracellular. meso-2,6-diaminoheptanedioate carboxy-lyase (L-lysine-forming) (EC 4.1.1.20), encoded by Shewmr7_0445 or Shewmr7_3634 or MetaCyc_GHW6_3766_MONOMER.
- H2O + but-1-ene-1,2,4-tricarboxylate <-> (2R)-homocitrate in the intracellular. 2-Hydroxybutane-1,2,4-tricarboxylate hydro-lyase (EC 4.2.1.114, 4.2.1.36, 4.2.1.79), encoded by Shewmr7_0313.